One subsystem of ecoli_k12 (kshitijtandon/fisabio-gapseq-workshop), a genome-scale metabolic model of an organism or community that the file does not name: 3 reactions and 4 genes.

reaction | equation | compartment | EC | gene rule | PMID
2-deoxy-D-ribose-5-phosphate acetaldehyde-lyase (D-glyceraldehyde-3-phosphate-forming) | deoxyribose-5-phosphate ⇌ Acetaldehyde + Glyceraldehyde3-phosphate | cytosol | 4.1.2.4 | NP_418798.1 | -
acetaldehyde:NAD+ oxidoreductase (CoA-acetylating) | NAD + CoA + Acetaldehyde ⇌ H+ + NADH + Acetyl-CoA | cytosol | 1.2.1.10 | NP_414885.1 or NP_416950.1 | -
butanal:NAD+ oxidoreductase (CoA-acylating) | NAD + CoA + Butanal ⇌ H+ + NADH + Butyryl-CoA | cytosol | 1.2.1.57 | NP_414885.1 or NP_415757.1 or NP_416950.1 | -

Subsystem: 2-deoxy-D-ribose degradation I